# Biosynthesis of secondary metabolites - Bacteroides helcogenes (part 1 of 2)
KEGG pathway bhl01110
Organism: Bacteroides helcogenes (Prokaryotes > Bacteria > Bacteroidota > Bacteroides)
Derived from the reference map by orthology, which does not show that the pathway is active here.
Class: Pathway map

[Valine/isoleucine biosynthesis, pyruvate => valine / 2-oxobutanoate => isoleucine (module M00019, complete in this genome)]
1) Pyruvate <=> (S)-2-Acetolactate. (S)-2-Acetolactate + CO2 <=> 2 Pyruvate (R00226, EC 2.2.1.6). Catalysed by acetolactate synthase I/II/III large subunit: Bache_3322; acetolactate synthase I/III small subunit: Bache_3321.
2) (S)-2-Acetolactate <=> 3-Hydroxy-3-methyl-2-oxobutanoic acid (R05071, EC 1.1.1.86). Catalysed by ketol-acid reductoisomerase: Bache_3319.
3) 3-Hydroxy-3-methyl-2-oxobutanoic acid <=> (R)-2,3-Dihydroxy-3-methylbutanoate. (R)-2,3-Dihydroxy-3-methylbutanoate + NADP+ <=> 3-Hydroxy-3-methyl-2-oxobutanoic acid + NADPH + H+ (R04440, EC 1.1.1.86). Catalysed by ketol-acid reductoisomerase: Bache_3319.
  Alternative to steps 2-3: (S)-2-Acetolactate => (R)-2,3-Dihydroxy-3-methylbutanoate. (R)-2,3-Dihydroxy-3-methylbutanoate + NADP+ <=> (S)-2-Acetolactate + NADPH + H+ (R04439, EC 1.1.1.86). Catalysed by ketol-acid reductoisomerase: Bache_3319.
4) (R)-2,3-Dihydroxy-3-methylbutanoate <=> 3-Methyl-2-oxobutanoic acid. (R)-2,3-Dihydroxy-3-methylbutanoate <=> 3-Methyl-2-oxobutanoic acid + H2O (R04441, EC 4.2.1.9). Catalysed by dihydroxy-acid dehydratase: Bache_3323.
5) 3-Methyl-2-oxobutanoic acid <=> L-Valine. L-Valine + 2-Oxoglutarate <=> 3-Methyl-2-oxobutanoic acid + L-Glutamate (R01214, EC 2.6.1.42). Catalysed by branched-chain amino acid aminotransferase: Bache_0133.
6) New starting compound: 2-Oxobutanoate <=> (S)-2-Aceto-2-hydroxybutanoate. Pyruvate + 2-Oxobutanoate <=> (S)-2-Aceto-2-hydroxybutanoate + CO2 (R08648, EC 2.2.1.6). Catalysed by acetolactate synthase I/II/III large subunit: Bache_3322; acetolactate synthase I/III small subunit: Bache_3321.
7) (S)-2-Aceto-2-hydroxybutanoate <=> (R)-3-Hydroxy-3-methyl-2-oxopentanoate (R05069, EC 1.1.1.86). Catalysed by ketol-acid reductoisomerase: Bache_3319.
8) (R)-3-Hydroxy-3-methyl-2-oxopentanoate <=> (R)-2,3-Dihydroxy-3-methylpentanoate. (R)-2,3-Dihydroxy-3-methylpentanoate + NADP+ <=> (R)-3-Hydroxy-3-methyl-2-oxopentanoate + NADPH + H+ (R05068, EC 1.1.1.86). Catalysed by ketol-acid reductoisomerase: Bache_3319.
9) (R)-2,3-Dihydroxy-3-methylpentanoate <=> (S)-3-Methyl-2-oxopentanoic acid. (R)-2,3-Dihydroxy-3-methylpentanoate <=> (S)-3-Methyl-2-oxopentanoic acid + H2O (R05070, EC 4.2.1.9). Catalysed by dihydroxy-acid dehydratase: Bache_3323.
10) (S)-3-Methyl-2-oxopentanoic acid <=> L-Isoleucine. L-Isoleucine + 2-Oxoglutarate <=> (S)-3-Methyl-2-oxopentanoic acid + L-Glutamate (R02199, EC 2.6.1.42). Catalysed by branched-chain amino acid aminotransferase: Bache_0133.

[Histidine biosynthesis, PRPP => histidine (module M00026, complete in this genome)]
1) 5-Phospho-alpha-D-ribose 1-diphosphate <=> 1-(5-Phospho-D-ribosyl)-ATP. 1-(5-Phospho-D-ribosyl)-ATP + Diphosphate <=> ATP + 5-Phospho-alpha-D-ribose 1-diphosphate (R01071, EC 2.4.2.17). Catalysed by ATP phosphoribosyltransferase: Bache_2988.
2) 1-(5-Phospho-D-ribosyl)-ATP <=> Phosphoribosyl-AMP. 1-(5-Phospho-D-ribosyl)-ATP + H2O <=> Phosphoribosyl-AMP + Diphosphate (R04035, EC 3.6.1.31). Catalysed by phosphoribosyl-AMP cyclohydrolase / phosphoribosyl-ATP pyrophosphohydrolase: phosphoribosyl-AMP cyclohydrolase (Bache_1876).
3) Phosphoribosyl-AMP <=> 5-(5-Phospho-D-ribosylaminoformimino)-1-(5-phosphoribosyl)-imidazole-4-carboxamide. Phosphoribosyl-AMP + H2O <=> 5-(5-Phospho-D-ribosylaminoformimino)-1-(5-phosphoribosyl)-imidazole-4-carboxamide (R04037, EC 3.5.4.19). Catalysed by phosphoribosyl-AMP cyclohydrolase / phosphoribosyl-ATP pyrophosphohydrolase: phosphoribosyl-AMP cyclohydrolase.
4) 5-(5-Phospho-D-ribosylaminoformimino)-1-(5-phosphoribosyl)-imidazole-4-carboxamide <=> N-(5'-Phospho-D-1'-ribulosylformimino)-5-amino-1-(5''-phospho-D-ribosyl)-4-imidazolecarboxamide (R04640, EC 5.3.1.16). Catalysed by phosphoribosylformimino-5-aminoimidazole carboxamide ribotide isomerase: Bache_1874.
5) N-(5'-Phospho-D-1'-ribulosylformimino)-5-amino-1-(5''-phospho-D-ribosyl)-4-imidazolecarboxamide <=> D-erythro-1-(Imidazol-4-yl)glycerol 3-phosphate. N-(5'-Phospho-D-1'-ribulosylformimino)-5-amino-1-(5''-phospho-D-ribosyl)-4-imidazolecarboxamide + L-Glutamine <=> D-erythro-1-(Imidazol-4-yl)glycerol 3-phosphate + 1-(5'-Phosphoribosyl)-5-amino-4-imidazolecarboxamide + L-Glutamate (R04558, EC 4.3.2.10). Catalysed by imidazole glycerol-phosphate synthase subunit HisF: Bache_1875; imidazole glycerol-phosphate synthase subunit HisH: Bache_1873.
6) D-erythro-1-(Imidazol-4-yl)glycerol 3-phosphate <=> 3-(Imidazol-4-yl)-2-oxopropyl phosphate. D-erythro-1-(Imidazol-4-yl)glycerol 3-phosphate <=> 3-(Imidazol-4-yl)-2-oxopropyl phosphate + H2O (R03457, EC 4.2.1.19). Catalysed by imidazoleglycerol-phosphate dehydratase / histidinol-phosphatase: Bache_2985.
7) 3-(Imidazol-4-yl)-2-oxopropyl phosphate <=> L-Histidinol phosphate. L-Histidinol phosphate + 2-Oxoglutarate <=> 3-(Imidazol-4-yl)-2-oxopropyl phosphate + L-Glutamate (R03243, EC 2.6.1.9). Catalysed by histidinol-phosphate aminotransferase: Bache_2986.
8) L-Histidinol phosphate <=> L-Histidinol. L-Histidinol phosphate + H2O <=> L-Histidinol + Orthophosphate (R03013, EC 3.1.3.15). Catalysed by imidazoleglycerol-phosphate dehydratase / histidinol-phosphatase: Bache_2985; histidinol-phosphatase (PHP family): Bache_1443, Bache_2939.
9) L-Histidinol <=> L-Histidinal. L-Histidinol + NAD+ <=> L-Histidinal + NADH + H+ (R03012, EC 1.1.1.23). Catalysed by histidinol dehydrogenase: Bache_2987.
10) L-Histidinal <=> L-Histidine. L-Histidinal + H2O + NAD+ <=> L-Histidine + NADH + H+ (R01163, EC 1.1.1.23). Catalysed by histidinol dehydrogenase: Bache_2987.

[Lysine biosynthesis, DAP aminotransferase pathway, aspartate => lysine (module M00527, complete in this genome)]
1) L-Aspartate <=> 4-Phospho-L-aspartate. ATP + L-Aspartate <=> ADP + 4-Phospho-L-aspartate (R00480, EC 2.7.2.4). Catalysed by aspartate kinase: Bache_1878; bifunctional aspartokinase / homoserine dehydrogenase 1: aspartate kinase (Bache_1164).
2) 4-Phospho-L-aspartate <=> L-Aspartate 4-semialdehyde. L-Aspartate 4-semialdehyde + Orthophosphate + NADP+ <=> 4-Phospho-L-aspartate + NADPH + H+ (R02291, EC 1.2.1.11). Catalysed by aspartate-semialdehyde dehydrogenase: Bache_0385.
3) L-Aspartate 4-semialdehyde <=> (2S,4S)-4-Hydroxy-2,3,4,5-tetrahydrodipicolinate. L-Aspartate 4-semialdehyde + Pyruvate <=> (2S,4S)-4-Hydroxy-2,3,4,5-tetrahydrodipicolinate + H2O (R10147, EC 4.3.3.7). Catalysed by 4-hydroxy-tetrahydrodipicolinate synthase: Bache_2296.
4) (2S,4S)-4-Hydroxy-2,3,4,5-tetrahydrodipicolinate <=> 2,3,4,5-Tetrahydrodipicolinate. 2,3,4,5-Tetrahydrodipicolinate + NAD+ + H2O <=> (2S,4S)-4-Hydroxy-2,3,4,5-tetrahydrodipicolinate + NADH + H+ (R04198, EC 1.17.1.8). Catalysed by 4-hydroxy-tetrahydrodipicolinate reductase: Bache_0586. Alternatively: 2,3,4,5-Tetrahydrodipicolinate + NADP+ + H2O <=> (2S,4S)-4-Hydroxy-2,3,4,5-tetrahydrodipicolinate + NADPH + H+ (R04199, EC 1.17.1.8). Catalysed by 4-hydroxy-tetrahydrodipicolinate reductase: Bache_0586.
5) 2,3,4,5-Tetrahydrodipicolinate <=> LL-2,6-Diaminoheptanedioate. LL-2,6-Diaminoheptanedioate + 2-Oxoglutarate <=> 2,3,4,5-Tetrahydrodipicolinate + L-Glutamate + H2O (R07613, EC 2.6.1.83). Catalysed by LL-diaminopimelate aminotransferase: Bache_0074, Bache_2074.
6) LL-2,6-Diaminoheptanedioate <=> meso-2,6-Diaminoheptanedioate (R02735, EC 5.1.1.7). Catalysed by diaminopimelate epimerase: Bache_2075.
7) meso-2,6-Diaminoheptanedioate <=> L-Lysine. meso-2,6-Diaminoheptanedioate <=> L-Lysine + CO2 (R00451, EC 4.1.1.20). Catalysed by diaminopimelate decarboxylase: Bache_1879.

[Tryptophan biosynthesis, chorismate => tryptophan (module M00023, complete in this genome)]
1) Chorismate <=> Anthranilate. Chorismate + Ammonia <=> Anthranilate + Pyruvate + H2O (R00985, EC 4.1.3.27). Catalysed by anthranilate synthase component I: Bache_2063; anthranilate synthase component II: Bache_2062. Alternatively: Chorismate + L-Glutamine <=> Anthranilate + Pyruvate + L-Glutamate (R00986, EC 4.1.3.27). Catalysed by anthranilate synthase component I: Bache_2063; anthranilate synthase component II: Bache_2062.
2) Anthranilate <=> N-(5-Phospho-D-ribosyl)anthranilate. N-(5-Phospho-D-ribosyl)anthranilate + Diphosphate <=> Anthranilate + 5-Phospho-alpha-D-ribose 1-diphosphate (R01073, EC 2.4.2.18). Catalysed by anthranilate phosphoribosyltransferase: Bache_2061.
3) N-(5-Phospho-D-ribosyl)anthranilate <=> 1-(2-Carboxyphenylamino)-1-deoxy-D-ribulose 5-phosphate (R03509, EC 5.3.1.24). Catalysed by phosphoribosylanthranilate isomerase: Bache_2059.
4) 1-(2-Carboxyphenylamino)-1-deoxy-D-ribulose 5-phosphate <=> Indoleglycerol phosphate. 1-(2-Carboxyphenylamino)-1-deoxy-D-ribulose 5-phosphate <=> Indoleglycerol phosphate + CO2 + H2O (R03508, EC 4.1.1.48). Catalysed by indole-3-glycerol phosphate synthase: Bache_2060.
5) Indoleglycerol phosphate <=> L-Tryptophan. L-Serine + Indoleglycerol phosphate <=> L-Tryptophan + D-Glyceraldehyde 3-phosphate + H2O (R02722, EC 4.2.1.20). Catalysed by tryptophan synthase alpha chain: Bache_2058; tryptophan synthase beta chain: Bache_2064; tryptophan synthase beta chain: Bache_1768.

[Pantothenate biosynthesis, valine/L-aspartate => pantothenate (module M00119, complete in this genome)]
1) L-Valine <=> 3-Methyl-2-oxobutanoic acid. Reaction R01214 (Bache_0133), as in step 5 of module M00019.
2) 3-Methyl-2-oxobutanoic acid <=> 2-Dehydropantoate. 5,10-Methylenetetrahydrofolate + 3-Methyl-2-oxobutanoic acid + H2O <=> Tetrahydrofolate + 2-Dehydropantoate (R01226, EC 2.1.2.11). Catalysed by 3-methyl-2-oxobutanoate hydroxymethyltransferase: Bache_2185.
3) 2-Dehydropantoate <=> (R)-Pantoate. (R)-Pantoate + NADP+ <=> 2-Dehydropantoate + NADPH + H+ (R02472, EC 1.1.1.169). Catalysed by 2-dehydropantoate 2-reductase: Bache_0673.
4) New starting compound: L-Aspartate <=> beta-Alanine. L-Aspartate <=> beta-Alanine + CO2 (R00489, EC 4.1.1.11). Catalysed by aspartate 1-decarboxylase: Bache_1459.
5) (R)-Pantoate + beta-Alanine <=> Pantothenate. ATP + (R)-Pantoate + beta-Alanine <=> AMP + Diphosphate + Pantothenate (R02473, EC 6.3.2.1). Catalysed by pantoate--beta-alanine ligase: Bache_1458.

[Leucine biosynthesis, 2-oxoisovalerate => 2-oxoisocaproate (module M00432, complete in this genome)]
1) 3-Methyl-2-oxobutanoic acid + Acetyl-CoA <=> alpha-Isopropylmalate. alpha-Isopropylmalate + CoA <=> Acetyl-CoA + 3-Methyl-2-oxobutanoic acid + H2O (R01213, EC 2.3.3.13). Catalysed by 2-isopropylmalate synthase: Bache_3172.
2) alpha-Isopropylmalate <=> (2R,3S)-3-Isopropylmalate. alpha-Isopropylmalate <=> 2-Isopropylmaleate + H2O (R03968, EC 4.2.1.33). Catalysed by 3-isopropylmalate/(R)-2-methylmalate dehydratase large subunit: Bache_3171; 3-isopropylmalate/(R)-2-methylmalate dehydratase small subunit: Bache_3170. Then: (2R,3S)-3-Isopropylmalate <=> 2-Isopropylmaleate + H2O (R04001, EC 4.2.1.33). Catalysed by 3-isopropylmalate/(R)-2-methylmalate dehydratase large subunit: Bache_3171; 3-isopropylmalate/(R)-2-methylmalate dehydratase small subunit: Bache_3170.
3) (2R,3S)-3-Isopropylmalate => 4-Methyl-2-oxopentanoate. (2R,3S)-3-Isopropylmalate + NAD+ <=> (2S)-2-Isopropyl-3-oxosuccinate + NADH + H+ (R04426, EC 1.1.1.85). Catalysed by 3-isopropylmalate dehydrogenase: Bache_3167. Then: 4-Methyl-2-oxopentanoate + CO2 <=> (2S)-2-Isopropyl-3-oxosuccinate (R01652). Non-enzymatic.

[dTDP-L-Rha biosynthesis, Glc-1P => dTDP-L-Rha (module M00793, complete in this genome)]
1) D-Glucose 1-phosphate <=> dTDP-glucose. dTTP + D-Glucose 1-phosphate <=> Diphosphate + dTDP-glucose (R02328, EC 2.7.7.24). Catalysed by glucose-1-phosphate thymidylyltransferase: Bache_3269.
2) dTDP-glucose <=> dTDP-4-oxo-6-deoxy-D-glucose. dTDP-glucose <=> dTDP-4-oxo-6-deoxy-D-glucose + H2O (R06513, EC 4.2.1.46). Catalysed by dTDP-glucose 4,6-dehydratase: Bache_3268.
3) dTDP-4-oxo-6-deoxy-D-glucose <=> dTDP-4-dehydro-beta-L-rhamnose (R06514, EC 5.1.3.13). Catalysed by dTDP-4-dehydrorhamnose 3,5-epimerase: Bache_1967, Bache_2332.
4) dTDP-4-dehydro-beta-L-rhamnose <=> dTDP-L-rhamnose. dTDP-L-rhamnose + NADP+ <=> dTDP-4-dehydro-beta-L-rhamnose + NADPH + H+ (R02777, EC 1.1.1.133). Catalysed by dTDP-4-dehydrorhamnose reductase: Bache_2483, Bache_3093.

[Cysteine biosynthesis, serine => cysteine (module M00021, complete in this genome)]
1) L-Serine <=> O-Acetyl-L-serine. L-Serine + Acetyl-CoA <=> O-Acetyl-L-serine + CoA (R00586, EC 2.3.1.30). Catalysed by serine O-acetyltransferase: Bache_0784.
2) O-Acetyl-L-serine + Hydrogen sulfide <=> L-Cysteine. O-Acetyl-L-serine + Hydrogen sulfide <=> L-Cysteine + Acetate (R00897, EC 2.5.1.47). Catalysed by cysteine synthase: Bache_0785, Bache_3166.

[Riboflavin biosynthesis, plants and bacteria, GTP => riboflavin/FMN/FAD (module M00125, partly present)]
1) GTP <=> 2,5-Diamino-6-(5-phospho-D-ribosylamino)pyrimidin-4(3H)-one. GTP + 4 H2O <=> Formate + 2,5-Diamino-6-(5-phospho-D-ribosylamino)pyrimidin-4(3H)-one + 2 Orthophosphate (R00425, EC 3.5.4.25). Catalysed by 3,4-dihydroxy 2-butanone 4-phosphate synthase / GTP cyclohydrolase II: Bache_0215.
2) 2,5-Diamino-6-(5-phospho-D-ribosylamino)pyrimidin-4(3H)-one <=> 5-Amino-6-(5'-phosphoribosylamino)uracil. 2,5-Diamino-6-(5-phospho-D-ribosylamino)pyrimidin-4(3H)-one + H2O <=> 5-Amino-6-(5'-phosphoribosylamino)uracil + Ammonia (R03459, EC 3.5.4.26). Catalysed by diaminohydroxyphosphoribosylaminopyrimidine deaminase / 5-amino-6-(5-phosphoribosylamino)uracil reductase: Bache_0320.
3) 5-Amino-6-(5'-phosphoribosylamino)uracil <=> 5-Amino-6-(5'-phospho-D-ribitylamino)uracil. 5-Amino-6-(5'-phospho-D-ribitylamino)uracil + NADP+ <=> 5-Amino-6-(5'-phosphoribosylamino)uracil + NADPH + H+ (R03458, EC 1.1.1.193). Catalysed by diaminohydroxyphosphoribosylaminopyrimidine deaminase / 5-amino-6-(5-phosphoribosylamino)uracil reductase: Bache_0320.
4) 5-Amino-6-(5'-phospho-D-ribitylamino)uracil <=> 5-Amino-6-(1-D-ribitylamino)uracil. Reaction R07280. No gene is listed for this step.
5) New starting compound: D-Ribulose 5-phosphate <=> L-3,4-Dihydroxybutan-2-one 4-phosphate. D-Ribulose 5-phosphate <=> L-3,4-Dihydroxybutan-2-one 4-phosphate + Formate (R07281, EC 4.1.99.12). Catalysed by 3,4-dihydroxy 2-butanone 4-phosphate synthase / GTP cyclohydrolase II: Bache_0215.
6) 5-Amino-6-(1-D-ribitylamino)uracil + L-3,4-Dihydroxybutan-2-one 4-phosphate <=> 6,7-Dimethyl-8-(D-ribityl)lumazine. 5-Amino-6-(1-D-ribitylamino)uracil + L-3,4-Dihydroxybutan-2-one 4-phosphate <=> 6,7-Dimethyl-8-(D-ribityl)lumazine + 2 H2O + Orthophosphate (R04457, EC 2.5.1.78). Catalysed by 6,7-dimethyl-8-ribityllumazine synthase: Bache_1439.
7) 6,7-Dimethyl-8-(D-ribityl)lumazine <=> Riboflavin. 2 6,7-Dimethyl-8-(D-ribityl)lumazine <=> Riboflavin + 5-Amino-6-(1-D-ribitylamino)uracil (R00066, EC 2.5.1.9). Catalysed by riboflavin synthase: Bache_1923.
8) Riboflavin <=> FMN. ATP + Riboflavin <=> ADP + FMN (R00549, EC 2.7.1.26). Catalysed by riboflavin kinase / FMN adenylyltransferase: riboflavin kinase (Bache_0970).
9) FMN <=> FAD. ATP + FMN <=> Diphosphate + FAD (R00161, EC 2.7.7.2). Catalysed by riboflavin kinase / FMN adenylyltransferase: riboflavin kinase.

[C5 isoprenoid biosynthesis, non-mevalonate pathway (module M00096, partly present)]
1) D-Glyceraldehyde 3-phosphate + Pyruvate <=> 1-Deoxy-D-xylulose 5-phosphate. Pyruvate + D-Glyceraldehyde 3-phosphate <=> 1-Deoxy-D-xylulose 5-phosphate + CO2 (R05636, EC 2.2.1.7). Catalysed by 1-deoxy-D-xylulose-5-phosphate synthase: Bache_1304, Bache_1862.
2) 1-Deoxy-D-xylulose 5-phosphate <=> 2-C-Methyl-D-erythritol 4-phosphate. 2-C-Methyl-D-erythritol 4-phosphate + NADP+ <=> 1-Deoxy-D-xylulose 5-phosphate + NADPH + H+ (R05688, EC 1.1.1.267). Catalysed by 1-deoxy-D-xylulose-5-phosphate reductoisomerase: Bache_3220.
3) 2-C-Methyl-D-erythritol 4-phosphate <=> 4-(Cytidine 5'-diphospho)-2-C-methyl-D-erythritol. 2-C-Methyl-D-erythritol 4-phosphate + CTP <=> 4-(Cytidine 5'-diphospho)-2-C-methyl-D-erythritol + Diphosphate (R05633, EC 2.7.7.60). Catalysed by 2-C-methyl-D-erythritol 4-phosphate cytidylyltransferase: Bache_0085.
4) 4-(Cytidine 5'-diphospho)-2-C-methyl-D-erythritol <=> 2-Phospho-4-(cytidine 5'-diphospho)-2-C-methyl-D-erythritol. 4-(Cytidine 5'-diphospho)-2-C-methyl-D-erythritol + ATP <=> 2-Phospho-4-(cytidine 5'-diphospho)-2-C-methyl-D-erythritol + ADP (R05634, EC 2.7.1.148). Catalysed by 4-diphosphocytidyl-2-C-methyl-D-erythritol kinase: Bache_2195.
5) 2-Phospho-4-(cytidine 5'-diphospho)-2-C-methyl-D-erythritol <=> 2-C-Methyl-D-erythritol 2,4-cyclodiphosphate. 2-Phospho-4-(cytidine 5'-diphospho)-2-C-methyl-D-erythritol <=> 2-C-Methyl-D-erythritol 2,4-cyclodiphosphate + CMP (R05637, EC 4.6.1.12). Catalysed by 2-C-methyl-D-erythritol 2,4-cyclodiphosphate synthase: Bache_0140.
6) 2-C-Methyl-D-erythritol 2,4-cyclodiphosphate <=> 1-Hydroxy-2-methyl-2-butenyl 4-diphosphate. 2-C-Methyl-D-erythritol 2,4-cyclodiphosphate + 2 Reduced ferredoxin <=> 1-Hydroxy-2-methyl-2-butenyl 4-diphosphate + H2O + 2 Oxidized ferredoxin (R08689, EC 1.17.7.1). Catalysed by (E)-4-hydroxy-3-methylbut-2-enyl-diphosphate synthase: Bache_0945. Alternatively: 1-Hydroxy-2-methyl-2-butenyl 4-diphosphate + H2O + Oxidized flavodoxin <=> 2-C-Methyl-D-erythritol 2,4-cyclodiphosphate + Reduced flavodoxin (R10859, EC 1.17.7.3). Catalysed by (E)-4-hydroxy-3-methylbut-2-enyl-diphosphate synthase: Bache_0945.
7) 1-Hydroxy-2-methyl-2-butenyl 4-diphosphate <=> Isopentenyl diphosphate. 1-Hydroxy-2-methyl-2-butenyl 4-diphosphate + 2 Reduced ferredoxin + 2 H+ <=> Isopentenyl diphosphate + 2 Oxidized ferredoxin + H2O (R05884, EC 1.17.7.4). Catalysed by 4-hydroxy-3-methylbut-2-en-1-yl diphosphate reductase: Bache_3311.
8) Isopentenyl diphosphate <=> Dimethylallyl diphosphate. Reaction R01123. No gene is listed for this step.

[Menaquinone biosynthesis, chorismate (+ polyprenyl-PP) => menaquinol (module M00116, partly present)]
1) Chorismate <=> Isochorismate (R01717, EC 5.4.4.2). Catalysed by isochorismate synthase: Bache_2745.
2) Isochorismate <=> 2-Succinyl-5-enolpyruvyl-6-hydroxy-3-cyclohexene-1-carboxylate. Isochorismate + 2-Oxoglutarate <=> 2-Succinyl-5-enolpyruvyl-6-hydroxy-3-cyclohexene-1-carboxylate + CO2 (R08165, EC 2.2.1.9). Catalysed by 2-succinyl-5-enolpyruvyl-6-hydroxy-3-cyclohexene-1-carboxylate synthase: Bache_2744.
3) 2-Succinyl-5-enolpyruvyl-6-hydroxy-3-cyclohexene-1-carboxylate <=> (1R,6R)-6-Hydroxy-2-succinylcyclohexa-2,4-diene-1-carboxylate. Reaction R08166. No gene is listed for this step.
4) (1R,6R)-6-Hydroxy-2-succinylcyclohexa-2,4-diene-1-carboxylate <=> 2-Succinylbenzoate. Reaction R04031. No gene is listed for this step.
5) 2-Succinylbenzoate <=> 2-Succinylbenzoyl-CoA. ATP + 2-Succinylbenzoate + CoA <=> AMP + Diphosphate + 2-Succinylbenzoyl-CoA (R04030, EC 6.2.1.26). Catalysed by o-succinylbenzoate---CoA ligase: Bache_2741.
6) 2-Succinylbenzoyl-CoA <=> 1,4-Dihydroxy-2-naphthoyl-CoA. 2-Succinylbenzoyl-CoA <=> 1,4-Dihydroxy-2-naphthoyl-CoA + H2O (R07263, EC 4.1.3.36). Catalysed by naphthoate synthase: Bache_2743.
7) 1,4-Dihydroxy-2-naphthoyl-CoA <=> 1,4-Dihydroxy-2-naphthoate. Reaction R07262. No gene is listed for this step.
8) 1,4-Dihydroxy-2-naphthoate + all-trans-Polyprenyl diphosphate <=> Demethylmenaquinol. all-trans-Polyprenyl diphosphate + 1,4-Dihydroxy-2-naphthoate <=> Demethylmenaquinol + Diphosphate + CO2 (R10757, EC 2.5.1.74). Catalysed by 1,4-dihydroxy-2-naphthoate polyprenyltransferase: Bache_3267.
9) Demethylmenaquinol <=> Menaquinol. Demethylmenaquinol + S-Adenosyl-L-methionine <=> Menaquinol + S-Adenosyl-L-homocysteine (R09736, EC 2.1.1.163). Catalysed by demethylmenaquinone methyltransferase / 2-methoxy-6-polyprenyl-1,4-benzoquinol methylase: Bache_1415.

[Shikimate pathway, phosphoenolpyruvate + erythrose-4P => chorismate (module M00022, partly present)]
1) Phosphoenolpyruvate + D-Erythrose 4-phosphate <=> 2-Dehydro-3-deoxy-D-arabino-heptonate 7-phosphate. Reaction R01826. No gene is listed for this step.
2) 2-Dehydro-3-deoxy-D-arabino-heptonate 7-phosphate <=> 3-Dehydroquinate. 2-Dehydro-3-deoxy-D-arabino-heptonate 7-phosphate <=> 3-Dehydroquinate + Orthophosphate (R03083, EC 4.2.3.4). Catalysed by 3-dehydroquinate synthase: Bache_1234.
3) 3-Dehydroquinate <=> 3-Dehydroshikimate. 3-Dehydroquinate <=> 3-Dehydroshikimate + H2O (R03084, EC 4.2.1.10). Catalysed by 3-dehydroquinate dehydratase II: Bache_0877.
4) 3-Dehydroshikimate <=> Shikimate. Reaction R02413. No gene is listed for this step.
5) Shikimate <=> Shikimate 3-phosphate. ATP + Shikimate <=> ADP + Shikimate 3-phosphate (R02412, EC 2.7.1.71). Catalysed by shikimate kinase: Bache_0531.
6) Shikimate 3-phosphate <=> 5-O-(1-Carboxyvinyl)-3-phosphoshikimate. Phosphoenolpyruvate + Shikimate 3-phosphate <=> Orthophosphate + 5-O-(1-Carboxyvinyl)-3-phosphoshikimate (R03460, EC 2.5.1.19). Catalysed by 3-phosphoshikimate 1-carboxyvinyltransferase: Bache_1226.
7) 5-O-(1-Carboxyvinyl)-3-phosphoshikimate <=> Chorismate. 5-O-(1-Carboxyvinyl)-3-phosphoshikimate <=> Chorismate + Orthophosphate (R01714, EC 4.2.3.5). Catalysed by chorismate synthase: Bache_3328.

[Threonine biosynthesis, aspartate => homoserine => threonine (module M00018, partly present)]
1) L-Aspartate <=> 4-Phospho-L-aspartate. Reaction R00480 (Bache_1878, aspartate kinase), as in step 1 of module M00527.
2) 4-Phospho-L-aspartate <=> L-Aspartate 4-semialdehyde. Reaction R02291 (Bache_0385), as in step 2 of module M00527.
3) L-Aspartate 4-semialdehyde <=> L-Homoserine. L-Homoserine + NAD+ <=> L-Aspartate 4-semialdehyde + NADH + H+ (R01773, EC 1.1.1.3). Catalysed by bifunctional aspartokinase / homoserine dehydrogenase 1: aspartate kinase. Alternatively: L-Homoserine + NADP+ <=> L-Aspartate 4-semialdehyde + NADPH + H+ (R01775, EC 1.1.1.3). Catalysed by bifunctional aspartokinase / homoserine dehydrogenase 1: aspartate kinase.
4) L-Homoserine <=> O-Phospho-L-homoserine. Reaction R01771. No gene is listed for this step.
5) O-Phospho-L-homoserine <=> L-Threonine. O-Phospho-L-homoserine + H2O <=> L-Threonine + Orthophosphate (R01466, EC 4.2.3.1). Catalysed by threonine synthase: Bache_1166.

[Glyoxylate cycle (module M00012, partly present)]
1) Acetyl-CoA + Oxaloacetate <=> Citrate. Citrate + CoA <=> Acetyl-CoA + H2O + Oxaloacetate (R00351, EC 2.3.3.1, 2.3.3.5). Catalysed by citrate synthase: Bache_3313.
2) Citrate <=> cis-Aconitate. Citrate <=> cis-Aconitate + H2O (R01325, EC 4.2.1.3). Catalysed by aconitate hydratase: Bache_3315.
3) cis-Aconitate <=> Isocitrate. Isocitrate <=> cis-Aconitate + H2O (R01900, EC 4.2.1.3). Catalysed by aconitate hydratase: Bache_3315.
4) Isocitrate <=> Glyoxylate. Reaction R00479. No gene is listed for this step.
5) Acetyl-CoA + Glyoxylate => (S)-Malate. Reaction R00472 or R00473 then R10612. No gene is listed for this step.
6) (S)-Malate <=> Oxaloacetate. (S)-Malate + NAD+ <=> Oxaloacetate + NADH + H+ (R00342, EC 1.1.1.37). Catalysed by malate dehydrogenase: Bache_0106, Bache_0270.

[Ornithine-ammonia cycle (module M00978, partly present)]
1) Ammonia <=> L-Glutamine. ATP + L-Glutamate + Ammonia <=> ADP + Orthophosphate + L-Glutamine (R00253, EC 6.3.1.2). Catalysed by glutamine synthetase: Bache_0570, Bache_1514, Bache_2070.
2) L-Glutamine <=> Carbamoyl phosphate. 2 ATP + L-Glutamine + HCO3- + H2O <=> 2 ADP + Orthophosphate + L-Glutamate + Carbamoyl phosphate (R00575, EC 6.3.5.5). Catalysed by carbamoyl-phosphate synthase large subunit: Bache_0155, Bache_2102; carbamoyl-phosphate synthase small subunit: Bache_2101.
3) Carbamoyl phosphate <=> L-Citrulline. Reaction R01398. No gene is listed for this step.
4) L-Citrulline <=> N-(L-Arginino)succinate. ATP + L-Citrulline + L-Aspartate <=> AMP + Diphosphate + N-(L-Arginino)succinate (R01954, EC 6.3.4.5). Catalysed by argininosuccinate synthase: Bache_0280.
5) N-(L-Arginino)succinate <=> L-Arginine. N-(L-Arginino)succinate <=> Fumarate + L-Arginine (R01086, EC 4.3.2.1). Catalysed by argininosuccinate lyase: Bache_0315.
6) L-Arginine <=> CO2 + Ammonia. Reaction R13308. No gene is listed for this step.

[Phenylalanine biosynthesis, chorismate => phenylpyruvate => phenylalanine (module M00024, partly present)]
1) Chorismate <=> Prephenate (R01715, EC 5.4.99.5). Catalysed by chorismate mutase: Bache_0075.
2) Prephenate <=> Phenylpyruvate. Prephenate <=> Phenylpyruvate + H2O + CO2 (R01373, EC 4.2.1.51). Catalysed by prephenate dehydratase: Bache_0073.
3) Phenylpyruvate <=> L-Phenylalanine. L-Phenylalanine + 2-Oxoglutarate <=> Phenylpyruvate + L-Glutamate (R00694, EC 2.6.1.1, 2.6.1.9). Catalysed by aspartate aminotransferase: Bache_0214, Bache_2087; histidinol-phosphate aminotransferase: Bache_2986.

[C10-C20 isoprenoid biosynthesis, bacteria (module M00364, partly present)]
1) Dimethylallyl diphosphate + Isopentenyl diphosphate <=> Geranyl diphosphate. Dimethylallyl diphosphate + Isopentenyl diphosphate <=> Diphosphate + Geranyl diphosphate (R01658, EC 2.5.1.1). Catalysed by geranylgeranyl diphosphate synthase, type II: Bache_3308.
2) Geranyl diphosphate + Isopentenyl diphosphate <=> trans,trans-Farnesyl diphosphate. Geranyl diphosphate + Isopentenyl diphosphate <=> Diphosphate + trans,trans-Farnesyl diphosphate (R02003, EC 2.5.1.10). Catalysed by geranylgeranyl diphosphate synthase, type II: Bache_3308.
3) trans,trans-Farnesyl diphosphate + Isopentenyl diphosphate <=> Geranylgeranyl diphosphate. trans,trans-Farnesyl diphosphate + Isopentenyl diphosphate <=> Diphosphate + Geranylgeranyl diphosphate (R02061, EC 2.5.1.29). Catalysed by geranylgeranyl diphosphate synthase, type II: Bache_3308.

[Further reactions]
  L-Glutamate <=> L-Glutamyl-tRNA(Glu). tRNA(Glu) + L-Glutamate + ATP <=> L-Glutamyl-tRNA(Glu) + Diphosphate + AMP (R05578, EC 6.1.1.17). Catalysed by glutamyl-tRNA synthetase: Bache_1034.
  Hydroxymethylbilane <=> Uroporphyrinogen III. Hydroxymethylbilane <=> Uroporphyrinogen III + H2O (R03165, EC 4.2.1.75). Catalysed by uroporphyrinogen-III synthase: Bache_0760, Bache_2772.
  Coproporphyrinogen III <=> Protoporphyrinogen IX. Coproporphyrinogen III + 2 S-Adenosyl-L-methionine <=> Protoporphyrinogen IX + 2 CO2 + 2 L-Methionine + 2 5'-Deoxyadenosine (R06895, EC 1.3.98.3). Catalysed by oxygen-independent coproporphyrinogen III oxidase: Bache_2770.
  Protoporphyrinogen IX <=> Protoporphyrin. Protoporphyrinogen IX + 3 Oxygen <=> Protoporphyrin + 3 Hydrogen peroxide (R03222, EC 1.3.3.4). Catalysed by protoporphyrinogen/coproporphyrinogen III oxidase: Bache_2771.
  2-Phosphoglycolate <=> Glycolate. 2-Phosphoglycolate + H2O <=> Glycolate + Orthophosphate (R01334, EC 3.1.3.18). Catalysed by phosphoglycolate phosphatase: Bache_1331.
  Glycine <=> L-Serine. 5,10-Methylenetetrahydrofolate + Glycine + H2O <=> Tetrahydrofolate + L-Serine (R00945, EC 2.1.2.1). Catalysed by glycine hydroxymethyltransferase: Bache_2475.
  Hydroxypyruvate <=> D-Glycerate. D-Glycerate + NAD+ <=> Hydroxypyruvate + NADH + H+ (R01388, EC 1.1.1.29). Catalysed by glycerate dehydrogenase: Bache_2637.
  Glycine <=> Ammonia. Glycine + Tetrahydrofolate + NAD+ <=> 5,10-Methylenetetrahydrofolate + Ammonia + CO2 + NADH + H+ (R01221, EC 1.4.1.27). Catalysed by glycine cleavage system P protein (glycine dehydrogenase): Bache_2610; dihydrolipoyl dehydrogenase: Bache_0734; glycine cleavage system T protein (aminomethyltransferase): Bache_1675; glycine cleavage system H protein: Bache_0947.
  2-Methoxy-6-all-trans-polyprenyl-1,4-benzoquinol <=> 5-Methoxy-2-methyl-3-(all-trans-polyprenyl)benzene-1,4-diol. S-Adenosyl-L-methionine + 2-Methoxy-6-all-trans-polyprenyl-1,4-benzoquinol <=> S-Adenosyl-L-homocysteine + 5-Methoxy-2-methyl-3-(all-trans-polyprenyl)benzene-1,4-diol (R09737, EC 2.1.1.201). Catalysed by demethylmenaquinone methyltransferase / 2-methoxy-6-polyprenyl-1,4-benzoquinol methylase: Bache_1415.
  D-Fructose 6-phosphate <=> D-Mannose 6-phosphate. D-Mannose 6-phosphate <=> D-Fructose 6-phosphate (R00772, EC 5.3.1.8). Catalysed by mannose-6-phosphate isomerase: Bache_2862.
  D-Mannose 6-phosphate <=> D-Mannose 1-phosphate (R01818, EC 5.4.2.8). Catalysed by phosphomannomutase: Bache_0041.
  D-Mannose 1-phosphate <=> GDP-mannose. GTP + D-Mannose 1-phosphate <=> Diphosphate + GDP-mannose (R00885, EC 2.7.7.13). Catalysed by mannose-1-phosphate guanylyltransferase: Bache_0987.
  Anthraniloyl-CoA <=> 2-Methylquinolin-4-ol. Anthraniloyl-CoA + 2 Malonyl-CoA <=> 2-Methylquinolin-4-ol + 3 CO2 + 3 CoA (R12049, EC 2.3.1.-). Catalysed by acyl carrier protein: Bache_0553, Bache_0920.
  Indoleglycerol phosphate <=> Indole. Indoleglycerol phosphate <=> Indole + D-Glyceraldehyde 3-phosphate (R02340, EC 4.2.1.20). Catalysed by tryptophan synthase alpha chain: Bache_2058; tryptophan synthase beta chain: Bache_2064; tryptophan synthase beta chain: Bache_1768.
  L-Methionine <=> S-Adenosyl-L-methionine. Orthophosphate + Diphosphate + S-Adenosyl-L-methionine <=> ATP + L-Methionine + H2O (R00177, EC 2.5.1.6). Catalysed by S-adenosylmethionine synthetase: Bache_0756.
  ADP-glucose <=> Amylose. ADP-glucose + Amylose <=> ADP + Amylose (R02421, EC 2.4.1.21). Catalysed by starch synthase: Bache_1457.
  Amylose <=> Starch (R02110, EC 2.4.1.18). Catalysed by 1,4-alpha-glucan branching enzyme: Bache_2373.
